Citrate cycle (TCA cycle) in Mycobacterium triplex
Subsystem of 47839.7 (emmamglass/ProbioticsAndWomensHealth), a genome-scale metabolic model of Mycobacterium triplex. It holds 13 reactions and 23 genes.
The model file names no subsystems; reactions are grouped by the subsystem or pathway that their identifiers have in BiGG, VMH, KEGG or MetaCyc, so a group may be only a fragment of its pathway.
The model names genes by KEGG entries, such as mfj:MFLOJ_45680. These are probably homologs, not this organism's own genes.

- ATP + CoA + Succinate <-> ADP + Phosphate + Succinyl-CoA in the cytosol. Succinate Thiokinase (EC 6.2.1.5), encoded by mfj:MFLOJ_45680 or mit:OCO_09440.
- Succinyl-CoA + Dihydrolipoamide-E <-> S-Succinyldihydrolipoamide-E + CoA in the cytosol. 2-oxoacid dehydrogenase family protein (EC 2.3.1.61), encoded by fgi:OP10G_2846 or mfj:MFLOJ_01020.
- 3-Carboxy-1-hydroxypropyl-ThPP + Enzyme N6-(lipoyl)lysine <-> TPP + S-Succinyldihydrolipoamide-E in the cytosol. 2-oxoglutarate dehydrogenase E1 component, putative / oxoglutarate decarboxylase, putative / alpha-ketoglutaric dehydrogenase, putative (EC 1.2.4.2), encoded by bsd:BLASA_3982.
- 2-Oxoglutarate + TPP + H+ -> 3-Carboxy-1-hydroxypropyl-ThPP + CO2 in the cytosol. 2-Oxoglutarate Dehydrogenase E1 Component, Putative / Oxoglutarate Decarboxylase, Putative / Alpha-Ketoglutaric Dehydrogenase, Putative (EC 1.2.4.2), encoded by bsd:BLASA_3982.
- L-Malate + NAD <-> NADH + Oxaloacetate + H+ in the cytosol. Malate Dehydrogenase (Nad) (EC 1.1.1.299, 1.1.1.37), encoded by mfj:MFLOJ_49040.
- H2O + Acetyl-CoA + Oxaloacetate -> CoA + H+ + Citrate in the cytosol. Citrate Synthase (EC 2.3.3.1, 2.3.3.16, 2.3.3.3), encoded by mfj:MFLOJ_44610 or mfj:MFLOJ_44630 or mfj:MFLOJ_47770.
- Citrate <-> H2O + cis-Aconitate in the cytosol. Aconitate Hydratase (EC 4.2.1.3, 4.2.1.4), encoded by mshg:MSG_02147.
- cis-Aconitate + H2O <-> Isocitrate in the cytosol. Aconitate Hydratase, Cytoplasmic, Putative / Citrate Hydro-Lyase/Aconitase, Putative (EC 4.2.1.3), encoded by mshg:MSG_02147.
- NADP + Isocitrate <-> NADPH + H+ + Oxalosuccinate in the cytosol. Isocitrate:Nadp+ Oxidoreductase (EC 1.1.1.42), encoded by mshg:MSG_01092 or mfj:MFLOJ_23010.
- Oxalosuccinate + H+ -> CO2 + 2-Oxoglutarate in the cytosol. IDH (ambiguous) (EC 1.1.1.42, 4.1.1.-), encoded by mshg:MSG_01092 or mfj:MFLOJ_23010.
- ATP + Pyruvate + H2CO3 -> ADP + Phosphate + Oxaloacetate + H+ in the cytosol. Pyruvic Carboxylase (EC 6.4.1.1), encoded by mfj:MFLOJ_16950.
- L-Malate <-> H2O + Fumarate in the cytosol. Fumarate Hydratase (EC 4.2.1.2), encoded by mfj:MFLOJ_47400 or ccv:CCV52592_0433.
- Succinate + Q <-> QH2 + Fumarate in the cytosol. Complex_II (EC 1.3.5.1), encoded by mfj:MFLOJ_22780 or mfj:MFLOJ_30570 or mfj:MFLOJ_22790 or mfj:MFLOJ_22810 or mfj:MFLOJ_30560 or ecas:ECBG_03052 or caba:SBC2_75270 or mfj:MFLOJ_22800.